ecModel_batch (SysBioChalmers/workshops): Reactions with no subsystem (part 6 of 20)
Organism: Saccharomyces cerevisiae S288C
4168 reactions and 1104 genes.

reaction | equation | compartment | EC | gene rule | PMID
draw_prot_P12709 | 61.2983 prot_pool => prot_P12709 | cytoplasm | - | PGI1 | -
draw_prot_P12945 | 98.904 prot_pool => prot_P12945 | cytoplasm | - | NAT1 | -
draw_prot_P13045 | 58.1284 prot_pool => prot_P13045 | cytoplasm | - | GAL3 | -
r_4222No1: ATP:alpha-D-galactose 1-phosphotransferase (No1) | ATP + alpha-D-Galactose + 4.9781e-06 prot_P13045 => ADP + alpha-D-galactose 1-phosphate + H+ | cytoplasm | - | GAL3 | -
draw_prot_P13188 | 93.1316 prot_pool => prot_P13188 | cytoplasm | - | GLN4 | -
draw_prot_P13259 | 49.4055 prot_pool => prot_P13259 | cytoplasm | - | PCT1 | -
draw_prot_P13298 | 24.6642 prot_pool => prot_P13298 | cytoplasm | - | URA5 | -
draw_prot_P13586 | 104.57 prot_pool => prot_P13586 | cytoplasm | - | PMR1 | -
r_4238No1: Calcium-transporting ATPase 2 (EC 3.6.3.8) (Golgi Ca(2+)-ATPase) (No1) | H2O [Golgi] + Ca(2+) [cytoplasm] + ATP [Golgi] + 2.1368e-06 prot_P13586 [cytoplasm] => H+ [Golgi] + phosphate [Golgi] + Ca(2+) [Golgi] + ADP [Golgi] | several | - | PMR1 | -
draw_prot_P13587 | 120.356 prot_pool => prot_P13587 | cytoplasm | - | ENA1 | -
draw_prot_P13663 | 39.5433 prot_pool => prot_P13663 | cytoplasm | - | HOM2 | -
draw_prot_P13711 | 84.0413 prot_pool => prot_P13711 | cytoplasm | - | POX1 | -
draw_prot_P14020 | 30.3619 prot_pool => prot_P14020 | cytoplasm | - | DPM1 | -
draw_prot_P14065 | 35.0787 prot_pool => prot_P14065 | cytoplasm | - | GCY1 | -
draw_prot_P14180 | 109.881 prot_pool => prot_P14180 | cytoplasm | - | CHS2 | -
draw_prot_P14540 | 39.6202 prot_pool => prot_P14540 | cytoplasm | - | FBA1 | -
draw_prot_P14742 | 80.0459 prot_pool => prot_P14742 | cytoplasm | - | GFA1 | -
draw_prot_P14772 | 176.872 prot_pool => prot_P14772 | cytoplasm | - | BPT1 | -
draw_prot_P14843 | 41.0695 prot_pool => prot_P14843 | cytoplasm | - | ARO3 | -
draw_prot_P14904 | 57.0919 prot_pool => prot_P14904 | cytoplasm | - | APE1 | -
draw_prot_P15019 | 37.0359 prot_pool => prot_P15019 | cytoplasm | - | TAL1 | -
draw_prot_P15179 | 75.4599 prot_pool => prot_P15179 | cytoplasm | - | MSD1 | -
draw_prot_P15180 | 67.9578 prot_pool => prot_P15180 | cytoplasm | - | KRS1 | -
draw_prot_P15202 | 58.5548 prot_pool => prot_P15202 | cytoplasm | - | CTA1 | -
draw_prot_P15274 | 93.3007 prot_pool => prot_P15274 | cytoplasm | - | AMD1 | -
draw_prot_P15454 | 20.6371 prot_pool => prot_P15454 | cytoplasm | - | GUK1 | -
draw_prot_P15496 | 33.3511 prot_pool => prot_P15496 | cytoplasm | - | IDI1 | -
draw_prot_P15624 | 67.3642 prot_pool => prot_P15624 | cytoplasm | - | FRS1 | -
draw_prot_P15625 | 57.5108 prot_pool => prot_P15625 | cytoplasm | - | FRS2 | -
draw_prot_P15700 | 22.933 prot_pool => prot_P15700 | cytoplasm | - | URA6 | -
draw_prot_P15703 | 34.1181 prot_pool => prot_P15703 | cytoplasm | - | BGL2 | -
draw_prot_P15807 | 31.9175 prot_pool => prot_P15807 | cytoplasm | - | MET8 | -
draw_prot_P16120 | 57.4735 prot_pool => prot_P16120 | cytoplasm | - | THR4 | -
draw_prot_P16140 | 57.7487 prot_pool => prot_P16140 | cytoplasm | - | VMA2 | -
draw_prot_P16387 | 46.3426 prot_pool => prot_P16387 | cytoplasm | - | PDA1 | -
draw_prot_P16451 | 45.3613 prot_pool => prot_P16451 | cytoplasm | - | PDX1 | -
draw_prot_P16467 | 61.9114 prot_pool => prot_P16467 | cytoplasm | - | PDC5 | -
draw_prot_P16550 | 36.4921 prot_pool => prot_P16550 | cytoplasm | - | APA1 | -
draw_prot_P16603 | 76.7709 prot_pool => prot_P16603 | cytoplasm | - | NCP1 | -
draw_prot_P16622 | 44.5956 prot_pool => prot_P16622 | cytoplasm | - | HEM15 | -
draw_prot_P16639 | 57.9298 prot_pool => prot_P16639 | cytoplasm | - | ATE1 | -
r_4239No1: L-arginyl-tRNA(Arg):protein arginyltransferase (No1) | Arg-tRNA(Arg) + Protein + 0.0041646 prot_P16639 => H+ + tRNA(Arg) + L-Arginyl-protein | cytoplasm | - | ATE1 | -
r_4239_REVNo1: L-arginyl-tRNA(Arg):protein arginyltransferase (reversible) (No1) | H+ + tRNA(Arg) + L-Arginyl-protein + 0.0041646 prot_P16639 => Arg-tRNA(Arg) + Protein | cytoplasm | - | ATE1 | -
r_4047: protein pseudoreaction | 0.57284 Ala-tRNA(Ala) + 0.200644 Arg-tRNA(Arg) + 0.126979 Asn-tRNA(Asn) + 0.371447 Asp-tRNA(Asp) + 0.0082405 Cys-tRNA(Cys) + 0.131598 Gln-tRNA(Gln) + 0.376816 Glu-tRNA(Glu) + 0.362582 Gly-tRNA(Gly) + 0.0827796 His-tRNA(His) + 0.240598 Ile-tRNA(Ile) + 0.370073 Leu-tRNA(Leu) + 0.357338 Lys-tRNA(Lys) + 0.063302 Met-tRNA(Met) + 0.167182 Phe-tRNA(Phe) + 0.205638 Pro-tRNA(Pro) + 0.231483 Ser-tRNA(Ser) + 0.238974 Thr-tRNA(Thr) + 0.0354591 Trp-tRNA(Trp) + 0.127353 Tyr-tRNA(Tyr) + 0.330369 Val-tRNA(Val) => 0.57284 tRNA(Ala) + 0.200644 tRNA(Arg) + 0.126979 tRNA(Asn) + 0.371447 tRNA(Asp) + 0.0082405 tRNA(Cys) + 0.131598 tRNA(Gln) + 0.376816 tRNA(Glu) + 0.362582 tRNA(Gly) + 0.0827796 tRNA(His) + 0.240598 tRNA(Ile) + 0.370073 tRNA(Leu) + 0.357338 tRNA(Lys) + 0.063302 tRNA(Met) + 0.167182 tRNA(Phe) + 0.205638 tRNA(Pro) + 0.231483 tRNA(Ser) + 0.238974 tRNA(Thr) + 0.0354591 tRNA(Trp) + 0.127353 tRNA(Tyr) + 0.330369 tRNA(Val) + protein | cytoplasm | - | - | -
r_4219_REVNo1: D-aminoacyl-tRNA deacylase (DTD) (EC 3.1.1.96) (D-tyrosyl-tRNA(Tyr) deacylase) (Gly-tRNA(Ala) deacylase) (EC 3.1.1.-) (reversible) (No1) | H+ + tRNA(Tyr) + D-tyrosine + 9.2593e-07 prot_Q07648 => H2O + D-tyrosyl-tRNA(Tyr) | cytoplasm | - | DTD1 | -
r_4219No1: D-aminoacyl-tRNA deacylase (DTD) (EC 3.1.1.96) (D-tyrosyl-tRNA(Tyr) deacylase) (Gly-tRNA(Ala) deacylase) (EC 3.1.1.-) (No1) | H2O + D-tyrosyl-tRNA(Tyr) + 9.2593e-07 prot_Q07648 => H+ + tRNA(Tyr) + D-tyrosine | cytoplasm | - | DTD1 | -
draw_prot_P16661 | 51.9285 prot_pool => prot_P16661 | cytoplasm | - | ALG1 | -
draw_prot_P16861 | 107.969 prot_pool => prot_P16861 | cytoplasm | - | PFK1 | -
draw_prot_P16862 | 104.617 prot_pool => prot_P16862 | cytoplasm | - | PFK2 | -
draw_prot_P17255 | 118.635 prot_pool => prot_P17255 | cytoplasm | - | VMA1 | -
draw_prot_P17423 | 38.7121 prot_pool => prot_P17423 | cytoplasm | - | THR1 | -
draw_prot_P17505 | 35.6496 prot_pool => prot_P17505 | cytoplasm | - | MDH1 | -
draw_prot_P17649 | 52.9457 prot_pool => prot_P17649 | cytoplasm | - | UGA1 | -
draw_prot_P17695 | 15.8612 prot_pool => prot_P17695 | cytoplasm | - | GRX2 | -
draw_prot_P17709 | 55.3769 prot_pool => prot_P17709 | cytoplasm | - | GLK1 | -
draw_prot_P17898 | 44.829 prot_pool => prot_P17898 | cytoplasm | - | CPT1 | -
draw_prot_P18408 | 30.3799 prot_pool => prot_P18408 | cytoplasm | - | MET16 | -
draw_prot_P18544 | 46.6808 prot_pool => prot_P18544 | cytoplasm | - | ARG8 | -
draw_prot_P18562 | 24.5942 prot_pool => prot_P18562 | cytoplasm | - | FUR1 | -
draw_prot_P18900 | 52.5592 prot_pool => prot_P18900 | cytoplasm | - | COQ1 | -
draw_prot_P19097 | 206.945 prot_pool => prot_P19097 | cytoplasm | - | FAS2 | -
draw_prot_P19262 | 50.4301 prot_pool => prot_P19262 | cytoplasm | - | KGD2 | -
draw_prot_P19358 | 42.2555 prot_pool => prot_P19358 | cytoplasm | - | SAM2 | -
draw_prot_P19414 | 85.3674 prot_pool => prot_P19414 | cytoplasm | - | ACO1 | -
draw_prot_P19516 | 34.0438 prot_pool => prot_P19516 | cytoplasm | - | COX11 | -
draw_prot_P19657 | 102.171 prot_pool => prot_P19657 | cytoplasm | - | PMA2 | -
draw_prot_P19881 | 34.6242 prot_pool => prot_P19881 | cytoplasm | - | PHO13 | -
r_4220No1: 4-nitrophenyl phosphate phosphohydrolase (No1) | H2O + 4-nitrophenyl phosphate + 2.572e-06 prot_P19881 => H+ + phosphate + 4-nitrophenol | cytoplasm | - | PHO13 | -
r_4220_REVNo1: 4-nitrophenyl phosphate phosphohydrolase (reversible) (No1) | H+ + phosphate + 4-nitrophenol + 2.572e-06 prot_P19881 => H2O + 4-nitrophenyl phosphate | cytoplasm | - | PHO13 | -
draw_prot_P20048 | 58.9056 prot_pool => prot_P20048 | cytoplasm | - | SEC59 | -
draw_prot_P20049 | 50.9227 prot_pool => prot_P20049 | cytoplasm | - | TYR1 | -
draw_prot_P20051 | 40.3128 prot_pool => prot_P20051 | cytoplasm | - | URA4 | -
draw_prot_P20485 | 66.316 prot_pool => prot_P20485 | cytoplasm | - | CKI1 | -
draw_prot_P20967 | 114.415 prot_pool => prot_P20967 | cytoplasm | - | KGD1 | -
draw_prot_P21147 | 58.4023 prot_pool => prot_P21147 | cytoplasm | - | OLE1 | -
draw_prot_P21182 | 46.2317 prot_pool => prot_P21182 | cytoplasm | - | SPE2 | -
draw_prot_P21264 | 62.3387 prot_pool => prot_P21264 | cytoplasm | - | ADE2 | -
draw_prot_P21306 | 6.7425 prot_pool => prot_P21306 | cytoplasm | - | ATP15 | -
draw_prot_P21373 | 59.4686 prot_pool => prot_P21373 | cytoplasm | - | UTR1 | -
draw_prot_P21375 | 55.0646 prot_pool => prot_P21375 | cytoplasm | - | OSM1 | -
draw_prot_P21524 | 99.5602 prot_pool => prot_P21524 | cytoplasm | - | RNR1 | -
draw_prot_P21592 | 52.1472 prot_pool => prot_P21592 | cytoplasm | - | COX10 | -
draw_prot_P21595 | 56.0706 prot_pool => prot_P21595 | cytoplasm | - | DIT2 | -
draw_prot_P21623 | 61.39 prot_pool => prot_P21623 | cytoplasm | - | DIT1 | -
draw_prot_P21672 | 97.5137 prot_pool => prot_P21672 | cytoplasm | - | RNR3 | -
draw_prot_P21801 | 30.231 prot_pool => prot_P21801 | cytoplasm | - | SDH2 | -
draw_prot_P21826 | 62.7934 prot_pool => prot_P21826 | cytoplasm | - | DAL7 | -
draw_prot_P21954 | 48.1899 prot_pool => prot_P21954 | cytoplasm | - | IDP1 | -
draw_prot_P22007 | 48.1895 prot_pool => prot_P22007 | cytoplasm | - | RAM1 | -
draw_prot_P22108 | 36.8404 prot_pool => prot_P22108 | cytoplasm | - | APA2 | -
draw_prot_P22133 | 40.7305 prot_pool => prot_P22133 | cytoplasm | - | MDH2 | -
draw_prot_P22140 | 44.5593 prot_pool => prot_P22140 | cytoplasm | - | EPT1 | -
draw_prot_P22203 | 26.4711 prot_pool => prot_P22203 | cytoplasm | - | VMA4 | -
draw_prot_P22217 | 11.2348 prot_pool => prot_P22217 | cytoplasm | - | TRX1 | -
draw_prot_P22219 | 166.37 prot_pool => prot_P22219 | cytoplasm | - | VPS15 | -
draw_prot_P22289 | 7.4762 prot_pool => prot_P22289 | cytoplasm | - | QCR9 | -
draw_prot_P22434 | 42.0156 prot_pool => prot_P22434 | cytoplasm | - | PDE1 | -
draw_prot_P22438 | 66.7337 prot_pool => prot_P22438 | cytoplasm | - | MSM1 | -
draw_prot_P22543 | 100.92 prot_pool => prot_P22543 | cytoplasm | - | VPS34 | -
draw_prot_P22580 | 61.4096 prot_pool => prot_P22580 | cytoplasm | - | AMD2 | -
r_4227No1: 2-phenylacetamide amidohydrolase (No1) | H2O + 2-Phenylacetamide + 3.8495e-08 prot_P22580 => ammonium + phenylacetic acid | cytoplasm | - | AMD2 | -
r_4568: R06790 | H+ + phenylacetic acid => 4-hydroxyphenyl acetate | cytoplasm | - | - | -
r_4227_REVNo1: 2-phenylacetamide amidohydrolase (reversible) (No1) | ammonium + phenylacetic acid + 3.8495e-08 prot_P22580 => H2O + 2-Phenylacetamide | cytoplasm | - | AMD2 | -
r_4228No1: Indole-3-acetamide amidohydrolase (No1) | H2O + (Indol-3-yl)acetamide + 3.8495e-08 prot_P22580 => ammonium + indole-3-acetate | cytoplasm | - | AMD2 | -
r_1846: indole-3-acetate transport | indole-3-acetate [cytoplasm] => indole-3-acetate [mitochondrion] | several | - | - | -
r_1846_REV: indole-3-acetate transport (reversible) | indole-3-acetate [mitochondrion] => indole-3-acetate [cytoplasm] | several | - | - | -
r_4228_REVNo1: Indole-3-acetamide amidohydrolase (reversible) (No1) | ammonium + indole-3-acetate + 3.8495e-08 prot_P22580 => H2O + (Indol-3-yl)acetamide | cytoplasm | - | AMD2 | -
r_4229No1: Monocarboxylic acid amide amidohydrolase (No1) | H2O + Monocarboxylic acid amide + 3.8495e-08 prot_P22580 => ammonium + Carboxylate | cytoplasm | - | AMD2 | -
r_4229_REVNo1: Monocarboxylic acid amide amidohydrolase (reversible) (No1) | ammonium + Carboxylate + 3.8495e-08 prot_P22580 => H2O + Monocarboxylic acid amide | cytoplasm | - | AMD2 | -
r_4230No1: Probable amidase (EC 3.5.1.4) (No1) | ammonium + Acrylic acid + 3.8495e-08 prot_P22580 => H2O + Acrylamide | cytoplasm | - | AMD2 | -
r_4230_REVNo1: Probable amidase (EC 3.5.1.4) (reversible) (No1) | H2O + Acrylamide + 8.3342e-07 prot_P22580 => ammonium + Acrylic acid | cytoplasm | - | AMD2 | -
r_4231No1: Acylamide aminohydrolase (No1) | H2O + Benzamide + 2.3304e-07 prot_P22580 => ammonium + Benzoate | cytoplasm | - | AMD2 | -
r_4231_REVNo1: Acylamide aminohydrolase (reversible) (No1) | ammonium + Benzoate + 3.8495e-08 prot_P22580 => H2O + Benzamide | cytoplasm | - | AMD2 | -
draw_prot_P22768 | 46.9271 prot_pool => prot_P22768 | cytoplasm | - | ARG1 | -
draw_prot_P22803 | 11.2038 prot_pool => prot_P22803 | cytoplasm | - | TRX2 | -
draw_prot_P22855 | 124.498 prot_pool => prot_P22855 | cytoplasm | - | AMS1 | -
r_4245No1: 2-O-(6-phospho-alpha-D-mannosyl)-D-glycerate 6-phosphomannohydrolase (No1) | H2O [vacuole] + 2-O-(6-phospho-alpha-D-mannosyl)-D-glycerate [vacuole] + 6.6138e-08 prot_P22855 [cytoplasm] => D-mannose 6-phosphate [vacuole] + D-Glycerate [vacuole] | several | - | AMS1 | -
r_4246No1: Alpha-mannosidase (EC 3.2.1.24) (Alpha-D-mannoside mannohydrolase) (No1) | H2O [vacuole] + alpha-D-mannoside [vacuole] + 6.6138e-08 prot_P22855 [cytoplasm] => alpha-D-mannopyranose [vacuole] + non glycosylated sugar acceptor [vacuole] | several | - | AMS1 | -
draw_prot_P23202 | 40.2703 prot_pool => prot_P23202 | cytoplasm | - | URE2 | -
draw_prot_P23254 | 73.8049 prot_pool => prot_P23254 | cytoplasm | - | TKL1 | -
draw_prot_P23337 | 80.5093 prot_pool => prot_P23337 | cytoplasm | - | GSY1 | -
draw_prot_P23501 | 46.4876 prot_pool => prot_P23501 | cytoplasm | - | YSR3 | -
draw_prot_P23542 | 46.0571 prot_pool => prot_P23542 | cytoplasm | - | AAT2 | -
draw_prot_P23776 | 51.3104 prot_pool => prot_P23776 | cytoplasm | - | EXG1 | -
draw_prot_P23797 | 35.4456 prot_pool => prot_P23797 | cytoplasm | - | GPI12 | -
draw_prot_P23968 | 22.5955 prot_pool => prot_P23968 | cytoplasm | - | VMA16 | -
draw_prot_P24031 | 52.7759 prot_pool => prot_P24031 | cytoplasm | - | PHO3 | -
draw_prot_P24521 | 50.4544 prot_pool => prot_P24521 | cytoplasm | - | ERG8 | -
draw_prot_P25045 | 62.2064 prot_pool => prot_P25045 | cytoplasm | - | LCB1 | -
draw_prot_P25087 | 43.4302 prot_pool => prot_P25087 | cytoplasm | - | ERG6 | -
draw_prot_P25332 | 36.9235 prot_pool => prot_P25332 | cytoplasm | - | RBK1 | -
draw_prot_P25335 | 38.7133 prot_pool => prot_P25335 | cytoplasm | - | DAL2 | -
draw_prot_P25340 | 56.0389 prot_pool => prot_P25340 | cytoplasm | - | ERG4 | -
draw_prot_P25345 | 56.7842 prot_pool => prot_P25345 | cytoplasm | - | SLM5 | -
draw_prot_P25358 | 40.0016 prot_pool => prot_P25358 | cytoplasm | - | ELO2 | -
draw_prot_P25372 | 14.432 prot_pool => prot_P25372 | cytoplasm | - | TRX3 | -
r_0551No1: hydrogen peroxide reductase (thioredoxin) (No1) | hydrogen peroxide [mitochondrion] + TRX1 [mitochondrion] + 2.9026e-07 prot_P25372 [cytoplasm] + 2.9026e-07 prot_P34227 [cytoplasm] => 2 H2O [mitochondrion] + TRX1 disulphide [mitochondrion] | several | - | PRX1 and TRX3 | -
draw_prot_P25373 | 12.38 prot_pool => prot_P25373 | cytoplasm | - | GRX1 | -
draw_prot_P25374 | 54.4666 prot_pool => prot_P25374 | cytoplasm | - | NFS1 | -
r_4173No1: L-cysteine:sulfur-acceptor sulfurtransferase (No1) | (sulfur carrier)-H [mitochondrion] + L-cysteine [mitochondrion] + 0.00031928 prot_P25374 [cytoplasm] => L-alanine [mitochondrion] + (sulfur carrier)-SH [mitochondrion] | several | - | NFS1 | -
r_1874: L-alanine transport | L-alanine [mitochondrion] => L-alanine [cytoplasm] | several | - | - | -
r_4173_REVNo1: L-cysteine:sulfur-acceptor sulfurtransferase (reversible) (No1) | L-alanine [mitochondrion] + (sulfur carrier)-SH [mitochondrion] + 2.0261e-06 prot_P25374 [cytoplasm] => (sulfur carrier)-H [mitochondrion] + L-cysteine [mitochondrion] | several | - | NFS1 | -
r_4249_REVNo1: O3-acetyl-L-serine:hydrogen-sulfide 2-amino-2-carboxyethyltransferase; O3-acetyl-L-serine acetate-lyase (adding hydrogen sulfide) (reversible) (No1) | acetate [mitochondrion] + L-cysteine [mitochondrion] + 3.3069e-06 prot_P53206 [cytoplasm] => O-acetyl-L-serine [mitochondrion] + hydrogen sulfide [mitochondrion] | several | - | MCY1 | -
r_4249No1: O3-acetyl-L-serine:hydrogen-sulfide 2-amino-2-carboxyethyltransferase; O3-acetyl-L-serine acetate-lyase (adding hydrogen sulfide) (No1) | O-acetyl-L-serine [mitochondrion] + hydrogen sulfide [mitochondrion] + 1.1973e-06 prot_P53206 [cytoplasm] => acetate [mitochondrion] + L-cysteine [mitochondrion] | several | - | MCY1 | -
draw_prot_P25377 | 39.3481 prot_pool => prot_P25377 | cytoplasm | - | ADH7 | -
draw_prot_P25379 | 39.3009 prot_pool => prot_P25379 | cytoplasm | - | CHA1 | -
draw_prot_P25515 | 16.3505 prot_pool => prot_P25515 | cytoplasm | - | VMA3 | -
draw_prot_P25576 | 29.6731 prot_pool => prot_P25576 | cytoplasm | - | POF1 | -
draw_prot_P25578 | 59.3696 prot_pool => prot_P25578 | cytoplasm | - | PGS1 | -
draw_prot_P25580 | 47.9228 prot_pool => prot_P25580 | cytoplasm | - | PBN1 | -
draw_prot_P25605 | 33.9865 prot_pool => prot_P25605 | cytoplasm | - | ILV6 | -
draw_prot_P25612 | 40.9108 prot_pool => prot_P25612 | cytoplasm | - | AAD3 | -
r_4175No1: Putative aryl-alcohol dehydrogenase AAD3 (EC 1.1.1.-) (No1) | pmet_r_4175 + 2.3304e-08 prot_P25612 => H+ + NADH + 3-chlorobenzaldehyde | cytoplasm | - | AAD3 | -
arm_r_4175_REV: Putative aryl-alcohol dehydrogenase AAD3 (EC 1.1.1.-) (reversible) (arm) | H+ + NADH + 3-chlorobenzaldehyde => pmet_r_4175_REV | cytoplasm | - | AAD3 or AAD4 or AAD10 or AAD14 or AAD15 or YPL088W | -
r_4175_REVNo1: Putative aryl-alcohol dehydrogenase AAD3 (EC 1.1.1.-) (reversible) (No1) | 1.5347e-05 prot_P25612 + pmet_r_4175_REV => NAD + 3-chlorobenzyl alcohol | cytoplasm | - | AAD3 | -
arm_r_4175: Putative aryl-alcohol dehydrogenase AAD3 (EC 1.1.1.-) (arm) | NAD + 3-chlorobenzyl alcohol => pmet_r_4175 | cytoplasm | - | AAD3 or AAD4 or AAD10 or AAD14 or AAD15 or YPL088W | -
r_4175No2: Putative aryl-alcohol dehydrogenase AAD3 (EC 1.1.1.-) (No2) | pmet_r_4175 + 2.3304e-08 prot_Q07747 => H+ + NADH + 3-chlorobenzaldehyde | cytoplasm | - | AAD4 | -
r_4175No3: Putative aryl-alcohol dehydrogenase AAD3 (EC 1.1.1.-) (No3) | pmet_r_4175 + 2.3304e-08 prot_P47182 => H+ + NADH + 3-chlorobenzaldehyde | cytoplasm | - | AAD10 | -
r_4175No4: Putative aryl-alcohol dehydrogenase AAD3 (EC 1.1.1.-) (No4) | pmet_r_4175 + 2.3304e-08 prot_P42884 => H+ + NADH + 3-chlorobenzaldehyde | cytoplasm | - | AAD14 | -
r_4175No5: Putative aryl-alcohol dehydrogenase AAD3 (EC 1.1.1.-) (No5) | pmet_r_4175 + 2.3304e-08 prot_Q08361 => H+ + NADH + 3-chlorobenzaldehyde | cytoplasm | - | AAD15 | -
r_4175No6: Putative aryl-alcohol dehydrogenase AAD3 (EC 1.1.1.-) (No6) | pmet_r_4175 + 2.3304e-08 prot_Q02895 => H+ + NADH + 3-chlorobenzaldehyde | cytoplasm | - | YPL088W | -
r_4175_REVNo2: Putative aryl-alcohol dehydrogenase AAD3 (EC 1.1.1.-) (reversible) (No2) | 1.5347e-05 prot_Q07747 + pmet_r_4175_REV => NAD + 3-chlorobenzyl alcohol | cytoplasm | - | AAD4 | -
r_4175_REVNo3: Putative aryl-alcohol dehydrogenase AAD3 (EC 1.1.1.-) (reversible) (No3) | 1.5347e-05 prot_P47182 + pmet_r_4175_REV => NAD + 3-chlorobenzyl alcohol | cytoplasm | - | AAD10 | -
r_4175_REVNo4: Putative aryl-alcohol dehydrogenase AAD3 (EC 1.1.1.-) (reversible) (No4) | 1.5347e-05 prot_P42884 + pmet_r_4175_REV => NAD + 3-chlorobenzyl alcohol | cytoplasm | - | AAD14 | -
r_4175_REVNo5: Putative aryl-alcohol dehydrogenase AAD3 (EC 1.1.1.-) (reversible) (No5) | 1.5347e-05 prot_Q08361 + pmet_r_4175_REV => NAD + 3-chlorobenzyl alcohol | cytoplasm | - | AAD15 | -
r_4175_REVNo6: Putative aryl-alcohol dehydrogenase AAD3 (EC 1.1.1.-) (reversible) (No6) | 1.5347e-05 prot_Q02895 + pmet_r_4175_REV => NAD + 3-chlorobenzyl alcohol | cytoplasm | - | YPL088W | -
r_4176No1: Putative aryl-alcohol dehydrogenase AAD3 (EC 1.1.1.-) (No1) | 2.3304e-08 prot_P25612 + pmet_r_4176 => H+ + NADH + 3-hydroxybenzaldehyde | cytoplasm | - | AAD3 | -
arm_r_4176_REV: Putative aryl-alcohol dehydrogenase AAD3 (EC 1.1.1.-) (reversible) (arm) | H+ + NADH + 3-hydroxybenzaldehyde => pmet_r_4176_REV | cytoplasm | - | AAD3 or AAD4 or AAD10 or AAD14 or AAD15 or YPL088W | -
r_4176_REVNo1: Putative aryl-alcohol dehydrogenase AAD3 (EC 1.1.1.-) (reversible) (No1) | 1.5347e-05 prot_P25612 + pmet_r_4176_REV => NAD + 3-hydroxybenzyl alcohol | cytoplasm | - | AAD3 | -
arm_r_4176: Putative aryl-alcohol dehydrogenase AAD3 (EC 1.1.1.-) (arm) | NAD + 3-hydroxybenzyl alcohol => pmet_r_4176 | cytoplasm | - | AAD3 or AAD4 or AAD10 or AAD14 or AAD15 or YPL088W | -
r_4176No2: Putative aryl-alcohol dehydrogenase AAD3 (EC 1.1.1.-) (No2) | 2.3304e-08 prot_Q07747 + pmet_r_4176 => H+ + NADH + 3-hydroxybenzaldehyde | cytoplasm | - | AAD4 | -
r_4176No3: Putative aryl-alcohol dehydrogenase AAD3 (EC 1.1.1.-) (No3) | 2.3304e-08 prot_P47182 + pmet_r_4176 => H+ + NADH + 3-hydroxybenzaldehyde | cytoplasm | - | AAD10 | -
r_4176No4: Putative aryl-alcohol dehydrogenase AAD3 (EC 1.1.1.-) (No4) | 2.3304e-08 prot_P42884 + pmet_r_4176 => H+ + NADH + 3-hydroxybenzaldehyde | cytoplasm | - | AAD14 | -
r_4176No5: Putative aryl-alcohol dehydrogenase AAD3 (EC 1.1.1.-) (No5) | 2.3304e-08 prot_Q08361 + pmet_r_4176 => H+ + NADH + 3-hydroxybenzaldehyde | cytoplasm | - | AAD15 | -
r_4176No6: Putative aryl-alcohol dehydrogenase AAD3 (EC 1.1.1.-) (No6) | 2.3304e-08 prot_Q02895 + pmet_r_4176 => H+ + NADH + 3-hydroxybenzaldehyde | cytoplasm | - | YPL088W | -
r_4176_REVNo2: Putative aryl-alcohol dehydrogenase AAD3 (EC 1.1.1.-) (reversible) (No2) | 1.5347e-05 prot_Q07747 + pmet_r_4176_REV => NAD + 3-hydroxybenzyl alcohol | cytoplasm | - | AAD4 | -
r_4176_REVNo3: Putative aryl-alcohol dehydrogenase AAD3 (EC 1.1.1.-) (reversible) (No3) | 1.5347e-05 prot_P47182 + pmet_r_4176_REV => NAD + 3-hydroxybenzyl alcohol | cytoplasm | - | AAD10 | -
r_4176_REVNo4: Putative aryl-alcohol dehydrogenase AAD3 (EC 1.1.1.-) (reversible) (No4) | 1.5347e-05 prot_P42884 + pmet_r_4176_REV => NAD + 3-hydroxybenzyl alcohol | cytoplasm | - | AAD14 | -
r_4176_REVNo5: Putative aryl-alcohol dehydrogenase AAD3 (EC 1.1.1.-) (reversible) (No5) | 1.5347e-05 prot_Q08361 + pmet_r_4176_REV => NAD + 3-hydroxybenzyl alcohol | cytoplasm | - | AAD15 | -
r_4176_REVNo6: Putative aryl-alcohol dehydrogenase AAD3 (EC 1.1.1.-) (reversible) (No6) | 1.5347e-05 prot_Q02895 + pmet_r_4176_REV => NAD + 3-hydroxybenzyl alcohol | cytoplasm | - | YPL088W | -
r_4177No1: Putative aryl-alcohol dehydrogenase AAD3 (EC 1.1.1.-) (No1) | 2.3304e-08 prot_P25612 + pmet_r_4177 => H+ + NADH + 3-methylbenzaldehyde | cytoplasm | - | AAD3 | -
arm_r_4177_REV: Putative aryl-alcohol dehydrogenase AAD3 (EC 1.1.1.-) (reversible) (arm) | H+ + NADH + 3-methylbenzaldehyde => pmet_r_4177_REV | cytoplasm | - | AAD3 or AAD4 or AAD10 or AAD14 or AAD15 or YPL088W | -
r_4177_REVNo1: Putative aryl-alcohol dehydrogenase AAD3 (EC 1.1.1.-) (reversible) (No1) | 1.5347e-05 prot_P25612 + pmet_r_4177_REV => NAD + 3-methylbenzyl alcohol | cytoplasm | - | AAD3 | -
arm_r_4177: Putative aryl-alcohol dehydrogenase AAD3 (EC 1.1.1.-) (arm) | NAD + 3-methylbenzyl alcohol => pmet_r_4177 | cytoplasm | - | AAD3 or AAD4 or AAD10 or AAD14 or AAD15 or YPL088W | -
r_4177No2: Putative aryl-alcohol dehydrogenase AAD3 (EC 1.1.1.-) (No2) | 2.3304e-08 prot_Q07747 + pmet_r_4177 => H+ + NADH + 3-methylbenzaldehyde | cytoplasm | - | AAD4 | -
r_4177No3: Putative aryl-alcohol dehydrogenase AAD3 (EC 1.1.1.-) (No3) | 2.3304e-08 prot_P47182 + pmet_r_4177 => H+ + NADH + 3-methylbenzaldehyde | cytoplasm | - | AAD10 | -
r_4177No4: Putative aryl-alcohol dehydrogenase AAD3 (EC 1.1.1.-) (No4) | 2.3304e-08 prot_P42884 + pmet_r_4177 => H+ + NADH + 3-methylbenzaldehyde | cytoplasm | - | AAD14 | -
r_4177No5: Putative aryl-alcohol dehydrogenase AAD3 (EC 1.1.1.-) (No5) | 2.3304e-08 prot_Q08361 + pmet_r_4177 => H+ + NADH + 3-methylbenzaldehyde | cytoplasm | - | AAD15 | -
r_4177No6: Putative aryl-alcohol dehydrogenase AAD3 (EC 1.1.1.-) (No6) | 2.3304e-08 prot_Q02895 + pmet_r_4177 => H+ + NADH + 3-methylbenzaldehyde | cytoplasm | - | YPL088W | -
r_4177_REVNo2: Putative aryl-alcohol dehydrogenase AAD3 (EC 1.1.1.-) (reversible) (No2) | 1.5347e-05 prot_Q07747 + pmet_r_4177_REV => NAD + 3-methylbenzyl alcohol | cytoplasm | - | AAD4 | -
r_4177_REVNo3: Putative aryl-alcohol dehydrogenase AAD3 (EC 1.1.1.-) (reversible) (No3) | 1.5347e-05 prot_P47182 + pmet_r_4177_REV => NAD + 3-methylbenzyl alcohol | cytoplasm | - | AAD10 | -
r_4177_REVNo4: Putative aryl-alcohol dehydrogenase AAD3 (EC 1.1.1.-) (reversible) (No4) | 1.5347e-05 prot_P42884 + pmet_r_4177_REV => NAD + 3-methylbenzyl alcohol | cytoplasm | - | AAD14 | -
r_4177_REVNo5: Putative aryl-alcohol dehydrogenase AAD3 (EC 1.1.1.-) (reversible) (No5) | 1.5347e-05 prot_Q08361 + pmet_r_4177_REV => NAD + 3-methylbenzyl alcohol | cytoplasm | - | AAD15 | -
r_4177_REVNo6: Putative aryl-alcohol dehydrogenase AAD3 (EC 1.1.1.-) (reversible) (No6) | 1.5347e-05 prot_Q02895 + pmet_r_4177_REV => NAD + 3-methylbenzyl alcohol | cytoplasm | - | YPL088W | -
r_4178No1: Putative aryl-alcohol dehydrogenase AAD3 (EC 1.1.1.-) (No1) | 1.929e-06 prot_P25612 + pmet_r_4178 => H+ + NADH + p-cumic aldehyde | cytoplasm | - | AAD3 | -
arm_r_4178_REV: Putative aryl-alcohol dehydrogenase AAD3 (EC 1.1.1.-) (reversible) (arm) | H+ + NADH + p-cumic aldehyde => pmet_r_4178_REV | cytoplasm | - | AAD3 or AAD4 or AAD10 or AAD14 or AAD15 or YPL088W | -
r_4178_REVNo1: Putative aryl-alcohol dehydrogenase AAD3 (EC 1.1.1.-) (reversible) (No1) | 1.5347e-05 prot_P25612 + pmet_r_4178_REV => NAD + 4-isopropylbenzyl alcohol | cytoplasm | - | AAD3 | -
arm_r_4178: Putative aryl-alcohol dehydrogenase AAD3 (EC 1.1.1.-) (arm) | NAD + 4-isopropylbenzyl alcohol => pmet_r_4178 | cytoplasm | - | AAD3 or AAD4 or AAD10 or AAD14 or AAD15 or YPL088W | -
r_4178No2: Putative aryl-alcohol dehydrogenase AAD3 (EC 1.1.1.-) (No2) | 1.929e-06 prot_Q07747 + pmet_r_4178 => H+ + NADH + p-cumic aldehyde | cytoplasm | - | AAD4 | -
r_4178No3: Putative aryl-alcohol dehydrogenase AAD3 (EC 1.1.1.-) (No3) | 1.929e-06 prot_P47182 + pmet_r_4178 => H+ + NADH + p-cumic aldehyde | cytoplasm | - | AAD10 | -
r_4178No4: Putative aryl-alcohol dehydrogenase AAD3 (EC 1.1.1.-) (No4) | 1.929e-06 prot_P42884 + pmet_r_4178 => H+ + NADH + p-cumic aldehyde | cytoplasm | - | AAD14 | -
r_4178No5: Putative aryl-alcohol dehydrogenase AAD3 (EC 1.1.1.-) (No5) | 1.929e-06 prot_Q08361 + pmet_r_4178 => H+ + NADH + p-cumic aldehyde | cytoplasm | - | AAD15 | -
r_4178No6: Putative aryl-alcohol dehydrogenase AAD3 (EC 1.1.1.-) (No6) | 1.929e-06 prot_Q02895 + pmet_r_4178 => H+ + NADH + p-cumic aldehyde | cytoplasm | - | YPL088W | -
r_4178_REVNo2: Putative aryl-alcohol dehydrogenase AAD3 (EC 1.1.1.-) (reversible) (No2) | 1.5347e-05 prot_Q07747 + pmet_r_4178_REV => NAD + 4-isopropylbenzyl alcohol | cytoplasm | - | AAD4 | -
r_4178_REVNo3: Putative aryl-alcohol dehydrogenase AAD3 (EC 1.1.1.-) (reversible) (No3) | 1.5347e-05 prot_P47182 + pmet_r_4178_REV => NAD + 4-isopropylbenzyl alcohol | cytoplasm | - | AAD10 | -
r_4178_REVNo4: Putative aryl-alcohol dehydrogenase AAD3 (EC 1.1.1.-) (reversible) (No4) | 1.5347e-05 prot_P42884 + pmet_r_4178_REV => NAD + 4-isopropylbenzyl alcohol | cytoplasm | - | AAD14 | -
r_4178_REVNo5: Putative aryl-alcohol dehydrogenase AAD3 (EC 1.1.1.-) (reversible) (No5) | 1.5347e-05 prot_Q08361 + pmet_r_4178_REV => NAD + 4-isopropylbenzyl alcohol | cytoplasm | - | AAD15 | -
r_4178_REVNo6: Putative aryl-alcohol dehydrogenase AAD3 (EC 1.1.1.-) (reversible) (No6) | 1.5347e-05 prot_Q02895 + pmet_r_4178_REV => NAD + 4-isopropylbenzyl alcohol | cytoplasm | - | YPL088W | -
r_4179No1: Putative aryl-alcohol dehydrogenase AAD3 (EC 1.1.1.-) (No1) | 2.3304e-08 prot_P25612 + pmet_r_4179 => H+ + NADH + 4-methylbenzaldehyde | cytoplasm | - | AAD3 | -
arm_r_4179_REV: Putative aryl-alcohol dehydrogenase AAD3 (EC 1.1.1.-) (reversible) (arm) | H+ + NADH + 4-methylbenzaldehyde => pmet_r_4179_REV | cytoplasm | - | AAD3 or AAD4 or AAD10 or AAD14 or AAD15 or YPL088W | -
r_4179_REVNo1: Putative aryl-alcohol dehydrogenase AAD3 (EC 1.1.1.-) (reversible) (No1) | 1.5347e-05 prot_P25612 + pmet_r_4179_REV => NAD + 4-methylbenzyl alcohol | cytoplasm | - | AAD3 | -
arm_r_4179: Putative aryl-alcohol dehydrogenase AAD3 (EC 1.1.1.-) (arm) | NAD + 4-methylbenzyl alcohol => pmet_r_4179 | cytoplasm | - | AAD3 or AAD4 or AAD10 or AAD14 or AAD15 or YPL088W | -
r_4179No2: Putative aryl-alcohol dehydrogenase AAD3 (EC 1.1.1.-) (No2) | 2.3304e-08 prot_Q07747 + pmet_r_4179 => H+ + NADH + 4-methylbenzaldehyde | cytoplasm | - | AAD4 | -
r_4179No3: Putative aryl-alcohol dehydrogenase AAD3 (EC 1.1.1.-) (No3) | 2.3304e-08 prot_P47182 + pmet_r_4179 => H+ + NADH + 4-methylbenzaldehyde | cytoplasm | - | AAD10 | -
r_4179No4: Putative aryl-alcohol dehydrogenase AAD3 (EC 1.1.1.-) (No4) | 2.3304e-08 prot_P42884 + pmet_r_4179 => H+ + NADH + 4-methylbenzaldehyde | cytoplasm | - | AAD14 | -
r_4179No5: Putative aryl-alcohol dehydrogenase AAD3 (EC 1.1.1.-) (No5) | 2.3304e-08 prot_Q08361 + pmet_r_4179 => H+ + NADH + 4-methylbenzaldehyde | cytoplasm | - | AAD15 | -
r_4179No6: Putative aryl-alcohol dehydrogenase AAD3 (EC 1.1.1.-) (No6) | 2.3304e-08 prot_Q02895 + pmet_r_4179 => H+ + NADH + 4-methylbenzaldehyde | cytoplasm | - | YPL088W | -
r_4179_REVNo2: Putative aryl-alcohol dehydrogenase AAD3 (EC 1.1.1.-) (reversible) (No2) | 1.5347e-05 prot_Q07747 + pmet_r_4179_REV => NAD + 4-methylbenzyl alcohol | cytoplasm | - | AAD4 | -
r_4179_REVNo3: Putative aryl-alcohol dehydrogenase AAD3 (EC 1.1.1.-) (reversible) (No3) | 1.5347e-05 prot_P47182 + pmet_r_4179_REV => NAD + 4-methylbenzyl alcohol | cytoplasm | - | AAD10 | -
r_4179_REVNo4: Putative aryl-alcohol dehydrogenase AAD3 (EC 1.1.1.-) (reversible) (No4) | 1.5347e-05 prot_P42884 + pmet_r_4179_REV => NAD + 4-methylbenzyl alcohol | cytoplasm | - | AAD14 | -
r_4179_REVNo5: Putative aryl-alcohol dehydrogenase AAD3 (EC 1.1.1.-) (reversible) (No5) | 1.5347e-05 prot_Q08361 + pmet_r_4179_REV => NAD + 4-methylbenzyl alcohol | cytoplasm | - | AAD15 | -
r_4179_REVNo6: Putative aryl-alcohol dehydrogenase AAD3 (EC 1.1.1.-) (reversible) (No6) | 1.5347e-05 prot_Q02895 + pmet_r_4179_REV => NAD + 4-methylbenzyl alcohol | cytoplasm | - | YPL088W | -
r_4180No1: Benzyl alcohol:NAD+ oxidoreductase (No1) | 3.0967e-06 prot_P25612 + pmet_r_4180 => H+ + NADH + benzaldehyde | cytoplasm | - | AAD3 | -
arm_r_4180_REV: Benzyl alcohol:NAD+ oxidoreductase (reversible) (arm) | H+ + NADH + benzaldehyde => pmet_r_4180_REV | cytoplasm | - | AAD3 or AAD4 or AAD10 or AAD14 or AAD15 or YPL088W | -
r_4180_REVNo1: Benzyl alcohol:NAD+ oxidoreductase (reversible) (No1) | 5.1062e-06 prot_P25612 + pmet_r_4180_REV => NAD + benzyl alcohol | cytoplasm | - | AAD3 | -
arm_r_4180: Benzyl alcohol:NAD+ oxidoreductase (arm) | NAD + benzyl alcohol => pmet_r_4180 | cytoplasm | - | AAD3 or AAD4 or AAD10 or AAD14 or AAD15 or YPL088W | -
r_4180No2: Benzyl alcohol:NAD+ oxidoreductase (No2) | 3.0967e-06 prot_Q07747 + pmet_r_4180 => H+ + NADH + benzaldehyde | cytoplasm | - | AAD4 | -
r_4180No3: Benzyl alcohol:NAD+ oxidoreductase (No3) | 3.0967e-06 prot_P47182 + pmet_r_4180 => H+ + NADH + benzaldehyde | cytoplasm | - | AAD10 | -
r_4180No4: Benzyl alcohol:NAD+ oxidoreductase (No4) | 3.0967e-06 prot_P42884 + pmet_r_4180 => H+ + NADH + benzaldehyde | cytoplasm | - | AAD14 | -
r_4180No5: Benzyl alcohol:NAD+ oxidoreductase (No5) | 3.0967e-06 prot_Q08361 + pmet_r_4180 => H+ + NADH + benzaldehyde | cytoplasm | - | AAD15 | -
r_4180No6: Benzyl alcohol:NAD+ oxidoreductase (No6) | 3.0967e-06 prot_Q02895 + pmet_r_4180 => H+ + NADH + benzaldehyde | cytoplasm | - | YPL088W | -
r_4180_REVNo2: Benzyl alcohol:NAD+ oxidoreductase (reversible) (No2) | 5.1062e-06 prot_Q07747 + pmet_r_4180_REV => NAD + benzyl alcohol | cytoplasm | - | AAD4 | -
r_4180_REVNo3: Benzyl alcohol:NAD+ oxidoreductase (reversible) (No3) | 5.1062e-06 prot_P47182 + pmet_r_4180_REV => NAD + benzyl alcohol | cytoplasm | - | AAD10 | -
r_4180_REVNo4: Benzyl alcohol:NAD+ oxidoreductase (reversible) (No4) | 5.1062e-06 prot_P42884 + pmet_r_4180_REV => NAD + benzyl alcohol | cytoplasm | - | AAD14 | -
r_4180_REVNo5: Benzyl alcohol:NAD+ oxidoreductase (reversible) (No5) | 5.1062e-06 prot_Q08361 + pmet_r_4180_REV => NAD + benzyl alcohol | cytoplasm | - | AAD15 | -
r_4180_REVNo6: Benzyl alcohol:NAD+ oxidoreductase (reversible) (No6) | 5.1062e-06 prot_Q02895 + pmet_r_4180_REV => NAD + benzyl alcohol | cytoplasm | - | YPL088W | -
draw_prot_P25628 | 71.6121 prot_pool => prot_P25628 | cytoplasm | - | ARE1 | -
draw_prot_P25641 | 58.4344 prot_pool => prot_P25641 | cytoplasm | - | ATG15 | -
draw_prot_P26263 | 61.5796 prot_pool => prot_P26263 | cytoplasm | - | PDC6 | -
draw_prot_P26364 | 25.1937 prot_pool => prot_P26364 | cytoplasm | - | ADK2 | -
draw_prot_P26637 | 124.14 prot_pool => prot_P26637 | cytoplasm | - | CDC60 | -
draw_prot_P26725 | 50.8354 prot_pool => prot_P26725 | cytoplasm | - | YUR1 | -
draw_prot_P27472 | 80.078 prot_pool => prot_P27472 | cytoplasm | - | GSY2 | -
draw_prot_P27515 | 56.2957 prot_pool => prot_P27515 | cytoplasm | - | URK1 | -
draw_prot_P27616 | 34.603 prot_pool => prot_P27616 | cytoplasm | - | ADE1 | -
draw_prot_P27680 | 36.3305 prot_pool => prot_P27680 | cytoplasm | - | COQ3 | -
draw_prot_P27697 | 56.741 prot_pool => prot_P27697 | cytoplasm | - | COQ8 | -
draw_prot_P27796 | 44.7299 prot_pool => prot_P27796 | cytoplasm | - | POT1 | -
draw_prot_P27809 | 51.386 prot_pool => prot_P27809 | cytoplasm | - | KRE2 | -
draw_prot_P27810 | 46.0215 prot_pool => prot_P27810 | cytoplasm | - | KTR1 | -
draw_prot_P28239 | 35.5721 prot_pool => prot_P28239 | cytoplasm | - | PPA2 | -
draw_prot_P28240 | 62.4082 prot_pool => prot_P28240 | cytoplasm | - | ICL1 | -
draw_prot_P28241 | 39.739 prot_pool => prot_P28241 | cytoplasm | - | IDH2 | -
draw_prot_P28272 | 34.8004 prot_pool => prot_P28272 | cytoplasm | - | URA1 | -
draw_prot_P28273 | 140.426 prot_pool => prot_P28273 | cytoplasm | - | OXP1 | -
draw_prot_P28274 | 64.7095 prot_pool => prot_P28274 | cytoplasm | - | URA7 | -
draw_prot_P28321 | 35.5622 prot_pool => prot_P28321 | cytoplasm | - | YJU3 | -
draw_prot_P28496 | 48.9915 prot_pool => prot_P28496 | cytoplasm | - | LAC1 | -
draw_prot_P28777 | 40.8379 prot_pool => prot_P28777 | cytoplasm | - | ARO2 | -
draw_prot_P28789 | 36.6743 prot_pool => prot_P28789 | cytoplasm | - | HEM3 | -
draw_prot_P28817 | 56.2877 prot_pool => prot_P28817 | cytoplasm | - | EHD3 | -
r_4223No1: 3-Hydroxy-2-methylpropanoyl-CoA hydrolase (No1) | H2O [mitochondrion] + 3-hydroxy-2-methylpropanoyl-CoA [mitochondrion] + 1.0443e-06 prot_P28817 [cytoplasm] => CoA [mitochondrion] + H+ [mitochondrion] + 3-hydroxy-2-methylpropanoate [mitochondrion] | several | - | EHD3 | -
r_4223_REVNo1: 3-Hydroxy-2-methylpropanoyl-CoA hydrolase (reversible) (No1) | CoA [mitochondrion] + H+ [mitochondrion] + 3-hydroxy-2-methylpropanoate [mitochondrion] + 1.0443e-06 prot_P28817 [cytoplasm] => H2O [mitochondrion] + 3-hydroxy-2-methylpropanoyl-CoA [mitochondrion] | several | - | EHD3 | -
draw_prot_P28834 | 39.3236 prot_pool => prot_P28834 | cytoplasm | - | IDH1 | -
draw_prot_P29029 | 59.0141 prot_pool => prot_P29029 | cytoplasm | - | CTS1 | -
r_4331No2: [1,4-(N-Acetyl-beta-D-glucosaminyl)]n glycanohydrolase (No2) | pmet_r_4331 + 3.3283e-06 prot_P29029 => N-Acetyl-D-glucosamine | cytoplasm | - | CTS1 | -
arm_r_4331_REV: [1,4-(N-Acetyl-beta-D-glucosaminyl)]n glycanohydrolase (reversible) (arm) | N-Acetyl-D-glucosamine => pmet_r_4331_REV | cytoplasm | - | CTS2 or CTS1 | -
r_4331_REVNo1: [1,4-(N-Acetyl-beta-D-glucosaminyl)]n glycanohydrolase (reversible) (No1) | 0.00021368 prot_Q06350 + pmet_r_4331_REV => chitin + H2O | cytoplasm | - | CTS2 | -
arm_r_4331: [1,4-(N-Acetyl-beta-D-glucosaminyl)]n glycanohydrolase (arm) | chitin + H2O => pmet_r_4331 | cytoplasm | - | CTS2 or CTS1 | -
r_4331No1: [1,4-(N-Acetyl-beta-D-glucosaminyl)]n glycanohydrolase (No1) | pmet_r_4331 + 3.3283e-06 prot_Q06350 => N-Acetyl-D-glucosamine | cytoplasm | - | CTS2 | -
r_4331_REVNo2: [1,4-(N-Acetyl-beta-D-glucosaminyl)]n glycanohydrolase (reversible) (No2) | 0.00021368 prot_P29029 + pmet_r_4331_REV => chitin + H2O | cytoplasm | - | CTS1 | -
draw_prot_P29465 | 131.6 prot_pool => prot_P29465 | cytoplasm | - | CHS3 | -
draw_prot_P29509 | 34.2377 prot_pool => prot_P29509 | cytoplasm | - | TRR1 | -
draw_prot_P29703 | 37.5074 prot_pool => prot_P29703 | cytoplasm | - | RAM2 | -
draw_prot_P29704 | 51.7193 prot_pool => prot_P29704 | cytoplasm | - | ERG9 | -
draw_prot_P29952 | 48.1883 prot_pool => prot_P29952 | cytoplasm | - | PMI40 | -
draw_prot_P30402 | 24.8103 prot_pool => prot_P30402 | cytoplasm | - | URA10 | -
draw_prot_P30624 | 77.8653 prot_pool => prot_P30624 | cytoplasm | - | FAA1 | -
draw_prot_P30777 | 72.565 prot_pool => prot_P30777 | cytoplasm | - | GPI10 | -
draw_prot_P30902 | 19.8094 prot_pool => prot_P30902 | cytoplasm | - | ATP7 | -
draw_prot_P30952 | 62.7905 prot_pool => prot_P30952 | cytoplasm | - | MLS1 | -
draw_prot_P31115 | 50.8882 prot_pool => prot_P31115 | cytoplasm | - | DEG1 | -
draw_prot_P31116 | 38.5016 prot_pool => prot_P31116 | cytoplasm | - | HOM6 | -
draw_prot_P31373 | 42.5416 prot_pool => prot_P31373 | cytoplasm | - | CYS3 | -
draw_prot_P31382 | 86.8689 prot_pool => prot_P31382 | cytoplasm | - | PMT2 | -
draw_prot_P31412 | 44.1879 prot_pool => prot_P31412 | cytoplasm | - | VMA5 | -
draw_prot_P31688 | 102.975 prot_pool => prot_P31688 | cytoplasm | - | TPS2 | -
draw_prot_P31755 | 55.1551 prot_pool => prot_P31755 | cytoplasm | - | OCH1 | -
draw_prot_P32048 | 66.1276 prot_pool => prot_P32048 | cytoplasm | - | MSK1 | -
draw_prot_P32178 | 29.7468 prot_pool => prot_P32178 | cytoplasm | - | ARO7 | -
draw_prot_P32179 | 39.1489 prot_pool => prot_P32179 | cytoplasm | - | MET22 | -
draw_prot_P32190 | 79.8236 prot_pool => prot_P32190 | cytoplasm | - | GUT1 | -
draw_prot_P32191 | 72.3882 prot_pool => prot_P32191 | cytoplasm | - | GUT2 | -
draw_prot_P32263 | 30.1314 prot_pool => prot_P32263 | cytoplasm | - | PRO3 | -
draw_prot_P32264 | 47.1616 prot_pool => prot_P32264 | cytoplasm | - | PRO1 | -